# Cardiolipin Biosynthesis CL(22:5(4Z,7Z,10Z,13Z,16Z)/20:2(11Z,14Z)/20:4(5Z,8Z,11Z,14Z)/20:5(5Z,8Z,11Z,14Z,17Z)) (SMP0713649)

Organism: Rattus norvegicus
Category: Metabolite Pathway / Metabolic

## Summary
Cardiolipin (CL) is an important component of the inner mitochondrial membrane where it constitutes about 20% of the total lipid composition. It is essential for the optimal function of numerous enzymes that are involved in mitochondrial energy metabolism (Wikipedia). Cardiolipin biosynthesis occurs mainly in the mitochondria, but there also exists an alternative synthesis route for CDP-diacylglycerol that takes place in the endoplasmic reticulum. This second route may supplement this pathway. All membrane-localized enzymes are coloured dark green in the image. First, dihydroxyacetone phosphate (or glycerone phosphate) from glycolysis is used by the cytosolic enzyme glycerol-3-phosphate dehydrogenase [NAD(+)] to synthesize sn-glycerol 3-phosphate. Second, the mitochondrial outer membrane enzyme glycerol-3-phosphate acyltransferase esterifies an acyl-group to the sn-1 position of sn-glycerol 3-phosphate to form 1-acyl-sn-glycerol 3-phosphate (lysophosphatidic acid or LPA). Third, the enzyme 1-acyl-sn-glycerol-3-phosphate acyltransferase converts LPA into phosphatidic acid (PA or 1,2-diacyl-sn-glycerol 3-phosphate) by esterifying an acyl-group to the sn-2 position of the glycerol backbone. PA is then transferred to the inner mitochondrial membrane to continue cardiolipin synthesis. Fourth, magnesium-dependent phosphatidate cytidylyltransferase catalyzes the conversion of PA into CDP-diacylglycerol. Fifth, CDP-diacylglycerol--glycerol-3-phosphate 3-phosphatidyltransferase synthesizes phosphatidylglycerophosphate (PGP). Sixth, phosphatidylglycerophosphatase and protein-tyrosine phosphatase dephosphorylates PGP to form phosphatidylglycerol (PG). Last, cardiolipin synthase catalyzes the synthesis of cardiolipin by transferring a phosphatidyl group from a second CDP-diacylglycerol to PG. It requires a divalent metal cation cofactor.

## References
PMID 15057822, PMID 22673903, PMID 15489334, PMID 15632090